SRR9206459.asm1 (Gibbons-Lab/2021_microbiome_course_data): Alanine and Aspartate Metabolism
Organism: an organism or community that the file does not name
9 reactions and 10 genes.
The model file names no subsystems; reactions are grouped by the subsystem or pathway that their identifiers have in BiGG, VMH, KEGG or MetaCyc, so a group may be only a fragment of its pathway.

reaction | equation | compartment | EC | gene rule | PMID
ALAR: Alanine racemase | L-Alanine <=> D-Alanine | cytosol | 5.1.1.1 | k141_47_168 or k141_61_41 | -
ALATA_L: L-alanine transaminase | 2-Oxoglutarate + L-Alanine <=> L-Glutamate + Pyruvate | cytosol | 2.6.1.2 | k141_2_157 | -
ASPTA: Aspartate transaminase | 2-Oxoglutarate + L-Aspartate <=> L-Glutamate + Oxaloacetate | cytosol | 2.6.1.1 | k141_2_157 or k141_55_24 or k141_55_40 | -
ASNNpp: L-asparaginase | L-Asparagine + H2O => L-Aspartate + Ammonium | periplasm | 3.5.1.1, 3.5.1.38, 3.5.5.4 | k141_50_116 | -
ASNN: L-asparaginase | L-Asparagine + H2O => L-Aspartate + Ammonium | cytosol | 3.5.1.1, 3.5.1.38, 3.5.5.4 | k141_48_141 or k141_50_116 | -
ASNS1: Asparagine synthase (glutamine-hydrolysing) | L-Aspartate + ATP + L-Glutamine + H2O => AMP + L-Asparagine + L-Glutamate + H+ + Diphosphate | cytosol | 6.3.5.4 | k141_32_35 or k141_48_141 | -
ASNS2: Asparagine synthetase | L-Aspartate + ATP + Ammonium => AMP + L-Asparagine + H+ + Diphosphate | cytosol | 6.3.1.1, 6.3.5.4 | k141_32_35 | -
ASPO1: L-aspartate oxidase | L-Aspartate + H2O + O2 => Hydrogen peroxide + Ammonium + Oxaloacetate | cytosol | 1.4.3.16, 1.4.3.2 | k141_48_239 | -
ASPT: L-aspartase | L-Aspartate => Fumarate + Ammonium | cytosol | 4.3.1.1 | k141_47_176 | -